Lipopolysaccharide biosynthesis - Pseudomonas aeruginosa DK2
KEGG pathway pdk00540
Organism: Pseudomonas aeruginosa DK2 (Prokaryotes > Bacteria > other Gammaproteobacteria > Pseudomonas)
Derived from the reference map by orthology, which does not show that the pathway is active here.
Class: Metabolism > Glycan biosynthesis and metabolism

KDO2-lipid A biosynthesis, Raetz pathway, LpxL-LpxM type (module M00060, partly present)
Step 1: UDP-N-acetyl-alpha-D-glucosamine => UDP-3-O-(3-hydroxytetradecanoyl)-N-acetylglucosamine. (3R)-3-Hydroxytetradecanoyl-[acyl-carrier protein] + UDP-N-acetyl-alpha-D-glucosamine <=> Acyl-carrier protein + UDP-3-O-(3-hydroxytetradecanoyl)-N-acetylglucosamine (R04567, EC 2.3.1.129). Catalysed by UDP-N-acetylglucosamine acyltransferase: PADK2_06120.
Step 2: UDP-3-O-(3-hydroxytetradecanoyl)-N-acetylglucosamine => UDP-3-O-(3-hydroxytetradecanoyl)-D-glucosamine. UDP-3-O-(3-hydroxytetradecanoyl)-N-acetylglucosamine + H2O <=> UDP-3-O-(3-hydroxytetradecanoyl)-D-glucosamine + Acetate (R04587, EC 3.5.1.108). Catalysed by UDP-3-O-[3-hydroxymyristoyl] N-acetylglucosamine deacetylase: lpxC (PADK2_22960).
Step 3: UDP-3-O-(3-hydroxytetradecanoyl)-D-glucosamine => UDP-2,3-bis(3-hydroxytetradecanoyl)glucosamine. UDP-3-O-(3-hydroxytetradecanoyl)-D-glucosamine + (3R)-3-Hydroxytetradecanoyl-[acyl-carrier protein] <=> UDP-2,3-bis(3-hydroxytetradecanoyl)glucosamine + Acyl-carrier protein (R04550, EC 2.3.1.191). Catalysed by UDP-3-O-[3-hydroxymyristoyl] glucosamine N-acyltransferase: lpxD (PADK2_06110).
Step 4: UDP-2,3-bis(3-hydroxytetradecanoyl)glucosamine => Lipid X. UDP-2,3-bis(3-hydroxytetradecanoyl)glucosamine + H2O <=> UMP + Lipid X (R04549, EC 3.6.1.54). Catalysed by UDP-2,3-diacylglucosamine hydrolase: PADK2_16720.
Step 5: UDP-2,3-bis(3-hydroxytetradecanoyl)glucosamine + Lipid X => Lipid A disaccharide. UDP-2,3-bis(3-hydroxytetradecanoyl)glucosamine + Lipid X <=> UDP + Lipid A disaccharide (R04606, EC 2.4.1.182). Catalysed by lipid-A-disaccharide synthase: lpxB (PADK2_06125).
Step 6: Lipid A disaccharide => 2,3,2'3'-Tetrakis(3-hydroxytetradecanoyl)-D-glucosaminyl-1,6-beta-D-glucosamine 1,4'-bisphosphate. ATP + Lipid A disaccharide <=> ADP + 2,3,2'3'-Tetrakis(3-hydroxytetradecanoyl)-D-glucosaminyl-1,6-beta-D-glucosamine 1,4'-bisphosphate (R04657, EC 2.7.1.130). Catalysed by tetraacyldisaccharide 4'-kinase: lpxK (PADK2_09450).
Step 7: 2,3,2'3'-Tetrakis(3-hydroxytetradecanoyl)-D-glucosaminyl-1,6-beta-D-glucosamine 1,4'-bisphosphate => 3-Deoxy-D-manno-octulosonyl-lipid IV(A). 2,3,2'3'-Tetrakis(3-hydroxytetradecanoyl)-D-glucosaminyl-1,6-beta-D-glucosamine 1,4'-bisphosphate + CMP-3-deoxy-D-manno-octulosonate <=> 3-Deoxy-D-manno-octulosonyl-lipid IV(A) + CMP (R04658, EC 2.4.99.12). Catalysed by 3-deoxy-D-manno-octulosonic-acid transferase: PADK2_26435.
Step 8: 3-Deoxy-D-manno-octulosonyl-lipid IV(A) => KDO2-lipid IVA. 3-Deoxy-D-manno-octulosonyl-lipid IV(A) + CMP-3-deoxy-D-manno-octulosonate <=> KDO2-lipid IVA + CMP (R05074, EC 2.4.99.13). Catalysed by 3-deoxy-D-manno-octulosonic-acid transferase: PADK2_26435.
Step 9: KDO2-lipid IVA => Lauroyl-KDO2-lipid IV(A). Reaction R05146. No gene is listed for this step.
Step 10: Lauroyl-KDO2-lipid IV(A) => KDO2-lipid A. Reaction R05075. No gene is listed for this step.

Further reactions
* 1-Dephospho-KDO2-lipid A => 1-PEtN-KDO2-lipid A. Phosphatidylethanolamine + 1-Dephospho-KDO2-lipid A <=> Diacylglycerol + 1-PEtN-KDO2-lipid A (R12202, EC 2.7.8.43). Catalysed by lipid A ethanolaminephosphotransferase: PADK2_07720, PADK2_15795.
* Undecaprenyl phosphate alpha-L-Ara4N + 2,3,2'3'-Tetrakis(3-hydroxytetradecanoyl)-D-glucosaminyl-1,6-beta-D-glucosamine 1,4'-bisphosphate => Lipid IIA. Undecaprenyl phosphate alpha-L-Ara4N + 2,3,2'3'-Tetrakis(3-hydroxytetradecanoyl)-D-glucosaminyl-1,6-beta-D-glucosamine 1,4'-bisphosphate <=> Lipid IIA + di-trans,poly-cis-Undecaprenyl phosphate (R09773, EC 2.4.2.43). Catalysed by 4-amino-4-deoxy-L-arabinose transferase: arnT (PADK2_06585).
* Undecaprenyl phosphate alpha-L-Ara4N + Lipid IVB => Lipid IIB. Undecaprenyl phosphate alpha-L-Ara4N + Lipid IVB <=> Lipid IIB + di-trans,poly-cis-Undecaprenyl phosphate (R12207, EC 2.4.2.43). Catalysed by 4-amino-4-deoxy-L-arabinose transferase: arnT.
* Undecaprenyl phosphate alpha-L-Ara4N + KDO2-lipid A => alpha-Kdo-(2->4)-alpha-Kdo-(2->6)-[4-P-L-Ara4N]-lipid A. KDO2-lipid A + Undecaprenyl phosphate alpha-L-Ara4N <=> alpha-Kdo-(2->4)-alpha-Kdo-(2->6)-[4-P-L-Ara4N]-lipid A + di-trans,poly-cis-Undecaprenyl phosphate (R09781, EC 2.4.2.43). Catalysed by 4-amino-4-deoxy-L-arabinose transferase: arnT.
* KDO2-lipid A => KDO2-lipid A 1-(2-aminoethyl diphosphate). Phosphatidylethanolamine + KDO2-lipid A <=> Diacylglycerol + KDO2-lipid A 1-(2-aminoethyl diphosphate) (R11555, EC 2.7.8.43). Catalysed by lipid A ethanolaminephosphotransferase: PADK2_07720, PADK2_15795.
* KDO2-lipid A 1-(2-aminoethyl diphosphate) => KDO2-lipid A 1,4'-bis(2-aminoethyl diphosphate). Phosphatidylethanolamine + KDO2-lipid A 1-(2-aminoethyl diphosphate) <=> Diacylglycerol + KDO2-lipid A 1,4'-bis(2-aminoethyl diphosphate) (R11557, EC 2.7.8.43). Catalysed by lipid A ethanolaminephosphotransferase: PADK2_07720, PADK2_15795.
* KDO2-lipid A => (S)-2-Hydroxymyristate-modified lipid A. KDO2-lipid A + 2-Oxoglutarate + Oxygen <=> (S)-2-Hydroxymyristate-modified lipid A + Succinate + CO2 (R12210, EC 1.14.11.-). Catalysed by beta-hydroxylase: PADK2_23490.
* 3-Deoxy-D-manno-octulosonyl-lipid IV(A) + CMP-3-deoxy-D-manno-octulosonate <=> Di[3-deoxy-D-manno-octulosonyl]-lipid IV(A) + CMP (R06285, EC 2.4.99.13). Catalysed by 3-deoxy-D-manno-octulosonic-acid transferase: PADK2_26435.

Other genes on the map
* PADK2_00055: lipid
* PADK2_08115: lipid
* PADK2_24760: Lipid
* PADK2_26550: lipopolysaccharide heptosyltransferase I [K02841; EC 2.4.99.23]
* PADK2_26555: ADP-heptose:LPS heptosyltransferase II [K02843; EC 2.4.99.24]
* PADK2_26540: lipopolysaccharide core heptose(I) kinase RfaP [K02848; EC 2.7.1.235]
* PADK2_23515: hypothetical protein [K19353; EC 2.7.8.-]
* PADK2_26545: UDP-glucose:(heptosyl) LPS alpha 1,3-glucosyltransferase WaaG [K02844; EC 2.4.1.-]
* PADK2_26490: hypothetical protein [K02847; EC 2.4.99.26]
